filtered-Reactions.tbl (DriesClose/Validation-PaRMMoSaHN): starch degradation III
Organism: an organism or community that the file does not name
4 reactions and 3 genes.

- Phosphate + Starch -> Glucose-1-phosphate + Amylose in the cytosol. 1,4-alpha-D-Glucan:orthophosphate alpha-D-glucosyltransferase (EC 2.4.1.1), encoded by EABAIN_03840.
- Phosphate + branching glycogen <-> Glucose-1-phosphate + glycogen(n-1)branch in the cytosol. glycogen phosphorylase (EC 2.4.1.1), encoded by EABAIN_03840.
- H2O + Cyclomaltodextrin <-> Maltodextrin in the cytosol. Cyclomaltodextrin dextrin-hydrolase (decyclizing) (EC 3.2.1.54, 3.2.1.12, 3.2.1.13), encoded by EABAIN_03845 or EABAIN_09070.
- Phosphate + Dextrin -> Glucose-1-phosphate + Amylose in the cytosol. R06185 (EC 2.4.1.1), encoded by EABAIN_03840.

Genes: EABAIN_03840, EABAIN_03845, EABAIN_09070